One subsystem of 2025039.0 (lanl/friendlyNets), a genome-scale metabolic model of Pseudolactococcus reticulitermitis: 27 reactions and 10 genes.
The model file names no subsystems; reactions are grouped by the subsystem or pathway that their identifiers have in BiGG, VMH, KEGG or MetaCyc, so a group may be only a fragment of its pathway.

1. (3R)-3-Hydroxybutanoyl-[acyl-carrier-protein] hydro-lyase, EC 2.3.1.85, 2.3.1.86, 4.2.1.58
   (R)-3-Hydroxyoctanoyl-[acyl-carrier protein] <-> (2E)-Octenoyl-[acp] + H2O  (cytosol)
   Genes: WP_094783788.1

2. (3R)-3-Hydroxybutanoyl-[acyl-carrier-protein] hydro-lyase, EC 4.2.1.58
   (R)-3-Hydroxybutanoyl-[acyl-carrier protein] <-> But-2-enoyl-[acyl-carrier protein] + H2O  (cytosol)
   Genes: WP_094783788.1

3. (3R)-3-Hydroxypalmitoyl-[acyl-carrier-protein] hydro-lyase, EC 2.3.1.85, 2.3.1.86, 4.2.1.59
   HMA <-> (2E)-Tetradecenoyl-[acp] + H2O  (cytosol)
   Genes: WP_094783788.1

4. (3R)-3-Hydroxypalmitoyl-[acyl-carrier-protein]:NADP+ oxidoreductase, EC 1.1.1.100, 2.3.1.85, 2.3.1.86
   R-3-hydroxypalmitoyl-acyl-carrierprotein- + NADP <-> 3-oxohexadecanoyl-acp + NADPH  (cytosol)
   Genes: WP_094783791.1

5. Dodecanoyl-[acyl-carrier-protein] hydrolase, EC 3.1.2.14, 3.1.2.21
   H2O + Dodecanoyl-ACP -> ddca + H+ + ACP  (cytosol)
   Genes: WP_094783548.1

6. Malonyl-CoA:[acyl-carrier-protein] S-malonyltransferase, EC 2.3.1.39, 2.3.1.85, 2.3.1.86
   H+ + Malonyl-CoA + ACP <-> CoA + Malonyl-acyl-carrierprotein-  (cytosol)
   Genes: WP_094785162.1 or WP_094783794.1 or WP_094783792.1

7. butyryl-[acyl-carrier protein]:malonyl-[acyl-carrier-protein] C-acyltransferase (decarboxylating), EC 2.3.1.179, 2.3.1.180, 2.3.1.41
   Butyryl-ACP + Malonyl-acyl-carrierprotein- -> 3-Oxohexanoyl-[acp] + CO2 + ACP  (cytosol)
   Genes: WP_094783790.1

8. (3R)-3-Hydroxyhexanoyl-[acyl-carrier-protein]:NADP+ oxidoreductase, EC 1.1.1.100, 2.3.1.85, 2.3.1.86
   D-3-Hydroxyhexanoyl-[acp] + NADP <-> NADPH + 3-Oxohexanoyl-[acp]  (cytosol)
   Genes: WP_094783791.1

9. acetyl-CoA:[acyl-carrier-protein] S-acetyltransferase, EC 2.3.1.179, 2.3.1.180, 2.3.1.38
   Acetyl-CoA + ACP <-> CoA + Acetyl-ACP  (cytosol)
   Genes: WP_094785162.1 or WP_094783794.1

10. Acyl-[acyl-carrier-protein]:malonyl-[acyl-carrier-protein] C-acyltransferase (decarboxylating), EC 2.3.1.179, 2.3.1.180, 2.3.1.41
   Acetyl-ACP + Malonyl-acyl-carrierprotein- -> CO2 + Acetoacetyl-ACP + ACP  (cytosol)
   Genes: WP_094783790.1

11. (3R)-3-Hydroxybutanoyl-[acyl-carrier protein]:NADP+ oxidoreductase, EC 1.1.1.100, 2.3.1.85, 2.3.1.86
   NADP + (R)-3-Hydroxybutanoyl-[acyl-carrier protein] <-> NADPH + Acetoacetyl-ACP  (cytosol)
   Genes: WP_094783791.1

12. hexanoyl-[acyl-carrier protein]:malonyl-[acyl-carrier-protein] C-acyltransferase (decarboxylating), EC 2.3.1.179, 2.3.1.180, 2.3.1.41
   Hexanoyl-ACP + H+ + Malonyl-acyl-carrierprotein- -> 3-oxooctanoyl-acp + CO2 + ACP  (cytosol)
   Genes: WP_094783790.1

13. (3R)-3-Hydroxyoctanoyl-[acyl-carrier-protein]:NADP+ oxidoreductase, EC 1.1.1.100, 2.3.1.85, 2.3.1.86
   NADP + (R)-3-Hydroxyoctanoyl-[acyl-carrier protein] <-> NADPH + H+ + 3-oxooctanoyl-acp  (cytosol)
   Genes: WP_094783791.1

14. FabH, EC 2.3.1.180
   Acetyl-CoA + Malonyl-acyl-carrierprotein- -> Acetoacetyl-ACP + CoA + CO2  (cytosol)
   Genes: WP_094783795.1

15. Decanoyl-[acyl-carrier protein]:malonyl-[acyl-carrier-protein] C-acyltransferase (decarboxylating), EC 2.3.1.179, 2.3.1.180, 2.3.1.41
   Decanoyl-ACP + Malonyl-acyl-carrierprotein- -> 3-oxododecanoyl-acp + CO2 + ACP  (cytosol)
   Genes: WP_094783790.1

16. (3R)-3-Hydroxydodecanoyl-[acyl-carrier-protein]:NADP+ oxidoreductase, EC 1.1.1.100, 2.3.1.85, 2.3.1.86
   D-3-Hydroxydodecanoyl-[acp] + NADP <-> NADPH + 3-oxododecanoyl-acp  (cytosol)
   Genes: WP_094783791.1

17. dodecanoyl-[acyl-carrier-protein]:malonyl-[acyl-carrier-protein] C-acyltransferase (decarboxylating), EC 2.3.1.179, 2.3.1.180, 2.3.1.41
   Dodecanoyl-ACP + Malonyl-acyl-carrierprotein- -> 3-oxotetradecanoyl-acp + CO2 + ACP  (cytosol)
   Genes: WP_094783790.1

18. (3R)-3-Hydroxytetradecanoyl-[acyl-carrier-protein]:NADP+ oxidoreductase, EC 1.1.1.100, 2.3.1.85, 2.3.1.86
   NADP + HMA <-> NADPH + 3-oxotetradecanoyl-acp  (cytosol)
   Genes: WP_094783791.1

19. Tetradecanoyl-[acyl-carrier protein]:malonyl-[acyl-carrier-protein] C-acyltransferase (decarboxylating), EC 2.3.1.179, 2.3.1.180, 2.3.1.41
   Myristoyl-ACP + Malonyl-acyl-carrierprotein- -> CO2 + 3-oxohexadecanoyl-acp + ACP  (cytosol)
   Genes: WP_094783790.1

20. Octanoyl-[acyl-carrier protein]:malonyl-[acyl-carrier-protein] C-acyltransferase (decarboxylating), EC 2.3.1.179, 2.3.1.180, 2.3.1.41
   Octanoyl-ACP + Malonyl-acyl-carrierprotein- -> CO2 + 3-oxodecanoyl-acp + ACP  (cytosol)
   Genes: WP_094783790.1

21. (3R)-3-Hydroxydecanoyl-[acyl-carrier-protein]:NADP+ oxidoreductase, EC 1.1.1.100, 2.3.1.85, 2.3.1.86
   (R)-3-Hydroxydecanoyl-[acyl-carrier protein] + NADP <-> 3-oxodecanoyl-acp + NADPH + H+  (cytosol)
   Genes: WP_094783791.1

22. Oleoyl-[acyl-carrier-protein] hydrolase, EC 2.3.1.85, 3.1.2.14
   hexadecanoyl-acp + H2O -> Palmitate + ACP  (cytosol)
   Genes: WP_094783548.1

23. fatty-acyl-ACP hydrolase, EC 3.1.2.-, 3.1.2.14
   Octanoyl-ACP + H2O -> octanoate + H+ + ACP  (cytosol)
   Genes: WP_094783548.1

24. (3R)-3-Hydroxybutanoyl-[acyl-carrier-protein] hydro-lyase, EC 2.3.1.85, 2.3.1.86, 4.2.1.58
   D-3-Hydroxyhexanoyl-[acp] <-> (2E)-Hexenoyl-[acp] + H2O  (cytosol)
   Genes: WP_094783788.1

25. (3R)-3-Hydroxybutanoyl-[acyl-carrier-protein] hydro-lyase, EC 2.3.1.85, 2.3.1.86, 4.2.1.58
   D-3-Hydroxydodecanoyl-[acp] <-> (2E)-Dodecenoyl-[acp] + H2O  (cytosol)
   Genes: WP_094783788.1

26. Acetyl-CoA:carbon-dioxide ligase (ADP-forming), EC 6.4.1.2
   ATP + Acetyl-CoA + H2CO3 -> ADP + Phosphate + H+ + Malonyl-CoA  (cytosol)
   Genes: WP_094783784.1 or WP_094783786.1

27. fatty-acyl-ACP hydrolase, EC 3.1.2.-, 3.1.2.14
   H2O + Decanoyl-ACP -> Decanoate + H+ + ACP  (cytosol)
   Genes: WP_094783548.1

Subsystem: Fatty acid biosynthesis